One subsystem of 2702.499 (emmamglass/bacterialvaginosis_interactions), a genome-scale metabolic model of Gardnerella vaginalis: 62 reactions and 57 genes.
The model file names no subsystems; reactions are grouped by the subsystem or pathway that their identifiers have in BiGG, VMH, KEGG or MetaCyc, so a group may be only a fragment of its pathway.
The model names genes by KEGG entries, such as abq:ABAZ39_06030. These are probably homologs, not this organism's own genes.

- APS + PPi -> ATP + Sulfate in the cytosol. Sulfate Adenylyltransferase (EC 2.7.7.4), encoded by abq:ABAZ39_06030 or rpe:RPE_1761 or azt:TSH58p_03810 or gak:X907_0578 or rpd:RPD_1153 or pmob:HG718_01310.
- ATP + APS <-> 3-phosphoadenylylsulfate + ADP + H+ in the cytosol. Adenylylsulfate Kinase (EC 2.7.1.25), encoded by abq:ABAZ39_06030 or rpe:RPE_1761 or azt:TSH58p_03810 or gak:X907_0578 or rpd:RPD_1153 or pmob:HG718_01310.
- ATP -> cAMP + PPi + H+ in the cytosol. Adenylate Cyclase, Nucleus (EC 4.6.1.1), encoded by ter:Tery_3412 or lfs:HFV01_24045 or aba:Acid345_2395 or arp:NIES39_A07050.
- GTP -> cGMP + PPi + H+ in the cytosol. Guanylate Cyclase, Nucleus (EC 4.6.1.1, 4.6.1.2), encoded by ter:Tery_3412 or lfs:HFV01_24045 or aba:Acid345_2395 or arp:NIES39_A07050.
- ADPribose + H2O -> AMP + 2 H+ + ribose-5-phosphate in the cytosol. Adp-Ribose Pyrophosphatase (EC 3.6.1.-, 3.6.1.13, 3.6.1.21), encoded by abf:AMK58_07700.
- ATP + GTP <-> Guanosine 5'-triphosphate,3'-diphosphate + AMP + 2 H+ in the cytosol. Gtp Diphosphokinase (EC 2.7.6.5), encoded by gvg:HMPREF0421_21112 or gvh:HMPREF9231_0928.
- H2O + Guanosine 5'-triphosphate,3'-diphosphate -> Guanosine 3',5'-bis(diphosphate) + Phosphate + H+ in the cytosol. Guanosine-5'-Triphosphate,3'-Diphosphate Pyrophosphatase (EC 3.6.1.11, 3.6.1.40), encoded by gvg:HMPREF0421_20721.
- H2O + Guanosine 3',5'-bis(diphosphate) -> PPi + GDP in the cytosol. Guanosine-3',5'-bis(diphosphate) 3'-pyrophosphohydrolase (EC 3.1.7.2), encoded by gvh:HMPREF9231_0928.
- dITP + H2O -> dIMP + PPi + 2 H+ in the cytosol. 2'-Deoxyinosine-5'-triphosphate pyrophosphohydrolase (EC 3.6.1.-, 3.6.1.19), encoded by gvh:HMPREF9231_1158 or cst:CLOST_0588.
- H2O + GTP -> PPi + 2 H+ + GMP in the cytosol. GTP diphosphohydrolase (diphosphate-forming) (EC 3.6.1.19, 3.6.1.8), encoded by gvh:HMPREF9231_1158 or cst:CLOST_0588.
- H2O + GMP <-> Phosphate + Guanosine in the cytosol. 5'-AMP nucleotidase (EC 3.1.3.5), encoded by bih:BIP78_1623.
- Guanosine + H2O <-> Guanine + beta-D-Ribofuranose in the cytosol. Guanosine ribohydrolase (EC 3.2.2.1), encoded by gva:HMPREF0424_1044 or gvh:HMPREF9231_1032 or gvg:HMPREF0421_21146 or gva:HMPREF0424_0577.
- Guanine + H2O + H+ -> XAN + NH3 in the cytosol. Guanine Deaminase (EC 3.5.4.3), encoded by rru:Rru_A0650.
- Xanthosine + H2O <-> D-Ribose + XAN in the cytosol. RXN0-363 (EC 3.2.2.1, 3.2.2.8), encoded by gva:HMPREF0424_1044 or gvh:HMPREF9231_1032 or gvg:HMPREF0421_21146 or gva:HMPREF0424_0577.
- PRPP + XAN -> PPi + H+ + XMP in the cytosol. Xmp:Pyrophosphate Phosphoribosyltransferase (EC 2.4.2.22, 2.4.2.8), encoded by gvg:HMPREF0421_20441 or gvh:HMPREF9231_0433.
- NH3 + XMP + ATP -> GMP + PPi + AMP + 3 H+ in the cytosol. Gmp Synthetase (EC 6.3.4.1, 6.3.5.2), encoded by gvh:HMPREF9231_0973.
- ATP + H+ + GMP <-> ADP + GDP in the cytosol. Guanylate Kinase (EC 2.7.4.8), encoded by gvg:HMPREF0421_20760.
- H2O + ATP + L-Glutamine + XMP -> PPi + AMP + L-Glutamate + 3 H+ + GMP in the cytosol. GMP synthase (EC 6.3.5.2), encoded by gvh:HMPREF9231_0973.
- H2O + XMP -> Phosphate + Xanthosine in the cytosol. Xanthosine 5'-Phosphate Phosphohydrolase (EC 3.1.3.5), encoded by bih:BIP78_1623.
- H2O + NAD + IMP <-> NADH + H+ + XMP in the cytosol. IMP dehydrogenase (EC 1.1.1.205), encoded by gvg:HMPREF0421_20943 or gvh:HMPREF9231_0768.
- PRPP + Guanine -> PPi + H+ + GMP in the cytosol. Diphosphate 5-Phospho-Alpha-D-Ribosyltransferase (EC 2.4.2.22, 2.4.2.7, 2.4.2.8), encoded by gvg:HMPREF0421_20441 or psl:Psta_3613 or gvh:HMPREF9231_0433 or syf:Synpcc7942_2454 or gvg:HMPREF0421_20854.
- Inosine + H2O <-> HYXN + beta-D-Ribofuranose in the cytosol. Inosinase (EC 3.2.2.1, 3.2.2.2), encoded by gva:HMPREF0424_1044 or gvh:HMPREF9231_1032 or gvg:HMPREF0421_21146 or gva:HMPREF0424_0577.
- PRPP + HYXN -> PPi + H+ + IMP in the cytosol. Hypoxanthine Phosphoribosyltransferase (EC 2.4.2.8), encoded by gvg:HMPREF0421_20441.
- H2O + IMP <-> Phosphate + Inosine in the cytosol. 5'-AMP nucleotidase (EC 3.1.3.5, 3.1.3.99), encoded by bih:BIP78_1623.
- GTP + L-Aspartate + IMP -> Adenylosuccinate + Phosphate + GDP + 2 H+ in the cytosol. ADENYLOSUCCINATE-SYNTHASE-RXN (EC 6.3.4.4), encoded by gvh:HMPREF9231_1337.
- Adenylosuccinate <-> AMP + Fumarate in the cytosol. 6-N-(1,2-dicarboxyethyl)AMP AMP-lyase (EC 4.3.2.2), encoded by gvh:HMPREF9231_0908.
- SAICAR <-> Fumarate + AICAR in the cytosol. 6-N-(1,2-Dicarboxyethyl)Amp Amp-Lyase (EC 4.3.2.2), encoded by gvh:HMPREF9231_0908.
- 10-Formyltetrahydrofolate + AICAR <-> FAICAR + Tetrahydrofolate in the cytosol. 10-Formyltetrahydrofolate:5'-phosphoribosyl-5-amino-4- (EC 2.1.2.3), encoded by gvh:HMPREF9231_0718.
- 10-Formyltetrahydrofolate + GAR <-> H+ + Tetrahydrofolate + N-Formyl-GAR in the cytosol. Phosphoribosylglycinamide Formyltransferase (EC 2.1.2.2), encoded by gvg:HMPREF0421_20872.
- H2O + ATP + L-Glutamine + N-Formyl-GAR -> ADP + Phosphate + L-Glutamate + H+ + 5'-Phosphoribosylformylglycinamidine in the cytosol. Phosphoribosylformylglycinamidine Synthase (EC 6.3.5.3), encoded by gvh:HMPREF9231_0694.
- 5'-Phosphoribosylformylglycinamidine + ATP <-> AIR + ADP + Phosphate + H+ in the cytosol. Phosphoribosylformylglycinamidine Cyclo-Ligase (EC 6.3.3.1), encoded by clt:CM240_2724 or erm:EYR00_11420 or gva:HMPREF0424_1033.
- ATP + H2CO3 + AIR -> 5-phosphoribosyl-5-carboxyaminoimidazole + ADP + Phosphate + 2 H+ in the cytosol. 5-Amino-1-(5-Phospho-D-Ribosyl)Imidazole:Carbon-Dioxide Ligase (Adp-Forming) (EC 6.3.4.18), encoded by gvg:HMPREF0421_20882.
- FAICAR -> H2O + IMP in the cytosol. IMP 1,2-hydrolase (decyclizing) (EC 2.1.2.3, 3.5.4.10), encoded by gvh:HMPREF9231_0718.
- Adenosine + H2O <-> Adenine + beta-D-Ribofuranose in the cytosol. N-Ribosyladenine Ribohydrolase (EC 3.2.2.1, 3.2.2.7), encoded by gva:HMPREF0424_1044 or gvh:HMPREF9231_1032 or gvg:HMPREF0421_21146 or gva:HMPREF0424_0577.
- PRPP + Adenine -> PPi + AMP + H+ in the cytosol. ADENPRIBOSYLTRAN-RXN (EC 2.4.2.7, 2.4.2.8), encoded by gvg:HMPREF0421_20441 or psl:Psta_3613 or syf:Synpcc7942_2454 or gvg:HMPREF0421_20854.
- H2O + AMP <-> alpha-D-Ribose 5-phosphate + Adenine in the cytosol. Amp Phosphoribohydrolase (EC 3.2.2.4), encoded by prag:EKN56_03970.
- ITP + H2O -> IMP + PPi + 2 H+ in the cytosol. Inosine 5'-triphosphate pyrophosphohydrolase (EC 3.6.1.-, 3.6.1.19, 3.6.1.8), encoded by gvh:HMPREF9231_1158 or cst:CLOST_0588.
- XppppX + H2O -> H+ + XMP + XTP in the cytosol. P1,P4-Bis(5'-nucleosyl)-tetraphosphate nucleotidohydrolase (EC 3.6.1.17), encoded by pas:Pars_2202.
- XTP + H2O -> PPi + 2 H+ + XMP in the cytosol. XTP pyrophosphohydrolase (EC 3.6.1.-, 3.6.1.19, 3.6.1.66), encoded by gvh:HMPREF9231_1158 or cst:CLOST_0588.
- GppppG + H2O -> GTP + H+ + GMP in the cytosol. Bis(5'-Nucleosyl)-Tetraphosphatase (Asymmetrical) (EC 3.6.1.17), encoded by pas:Pars_2202.
- H2O + AMP -> Phosphate + Adenosine in the cytosol. 5'-Nucleotidase (EC 3.1.3.5), encoded by bih:BIP78_1623.
- dAMP + H2O -> Deoxyadenosine + Phosphate in the cytosol. 2'-Deoxyadenosine 5'-monophosphate phosphohydrolase (EC 3.1.3.5), encoded by bih:BIP78_1623.
- ATP + APS -> Sulfate + H+ + AppppA in the cytosol. APS:ATP adenylyltransferase (EC 2.7.7.53), encoded by sta:STHERM_c10710.
- AppppA + H2O <-> ATP + AMP + H+ in the cytosol. P1,P4-Bis(5'-Adenosyl)-Tetraphosphate Adenylohydrolase (EC 3.6.1.17, 3.6.1.61), encoded by pas:Pars_2202.
- ATP + ADP -> Phosphate + H+ + AppppA in the cytosol. ADP:ATP adenylyltransferase (EC 2.7.7.53), encoded by sta:STHERM_c10710.
- 5'-Phosphoribosyl-4-carboxy-5-aminoimidazole -> 5-phosphoribosyl-5-carboxyaminoimidazole + H+ in the cytosol. 5-carboxyamino-1-(5-phospho-D-ribosyl)imidazole carboxymutase (EC 5.4.99.18), encoded by gvg:HMPREF0421_20883.
- H2O + ATP -> ADP + Phosphate + H+ in the cytosol. 3.6.4.9-RXN (EC 3.6.1.15, 3.6.1.3, 3.6.1.5), encoded by cki:Calkr_2296 or cmq:B840_02390 or ssm:Spirs_3273.
- GDP + trdrd <-> dGDP + H2O + trdox in the cytosol. 2'-Deoxyguanosine 5'-diphosphate:oxidized-thioredoxin (EC 1.17.4.1), encoded by jpo:G7058_09485 or gvg:HMPREF0421_21332 or gva:HMPREF0424_0176 or mev:Metev_0772.
- ATP + H+ + dGMP <-> ADP + dGDP in the cytosol. Dgmp Phosphotransferase (EC 2.7.4.12, 2.7.4.8), encoded by gvg:HMPREF0421_20760.
- Phosphoenolpyruvate + H+ + dGDP <-> Pyruvate + dGTP in the cytosol. dATP:pyruvate O2-phosphotransferase (EC 2.7.1.40), encoded by gvh:HMPREF9231_0596.
- GDP + Phosphoenolpyruvate + H+ <-> Pyruvate + GTP in the cytosol. GTP:pyruvate 2-O-phosphotransferase (EC 2.7.1.40), encoded by gvh:HMPREF9231_0596.
- Phosphoenolpyruvate + H+ + dADP <-> dATP + Pyruvate in the cytosol. dATP:pyruvate 2-O-phosphotransferase (EC 2.7.1.40), encoded by gvh:HMPREF9231_0596.
- dGTP + H2O -> dGMP + PPi + 2 H+ in the cytosol. 2'-Deoxyguanosine 5'-triphosphate diphosphohydrolase (EC 3.6.1.-, 3.6.1.19), encoded by gvh:HMPREF9231_1158 or cst:CLOST_0588.
- H2O + dGMP -> Deoxyguanosine + Phosphate in the cytosol. 2'-Deoxyguanosine 5'-monophosphate phosphohydrolase (EC 3.1.3.5), encoded by bih:BIP78_1623.
- H2O + dGTP <-> Triphosphate + Deoxyguanosine + H+ in the cytosol. dGTP triphosphohydrolase (EC 3.1.5.1), encoded by gvg:HMPREF0421_20910.
- ADP + trdrd <-> dADP + H2O + trdox in the cytosol. 2'-Deoxyadenosine 5'-diphosphate:oxidized-thioredoxin (EC 1.17.4.1), encoded by jpo:G7058_09485 or gvg:HMPREF0421_21332 or gva:HMPREF0424_0176 or mev:Metev_0772.
- ATP + H+ + dAMP <-> ADP + dADP in the cytosol. Atp:Damp Phosphotransferase (EC 2.7.4.11, 2.7.4.3), encoded by gvg:HMPREF0421_21262.
- ATP + L-Aspartate + 5'-Phosphoribosyl-4-carboxy-5-aminoimidazole -> SAICAR + ADP + Phosphate + 2 H+ in the cytosol. Phosphoribosylaminoimidazole-Succinocarboxamide Synthetase (EC 6.3.2.6), encoded by gvh:HMPREF9231_0695.
- 5-Amino-4-imidazolecarboxyamide + PRPP -> AICAR + PPi + H+ in the cytosol. 1-(5'-Phosphoribosyl)-5-Amino-4-Imidazolecarboxamide:Pyrophosphate Phosphoribosyltransferase (EC 2.4.2.7), encoded by psl:Psta_3613 or syf:Synpcc7942_2454 or gvg:HMPREF0421_20854.
- H2O + L-Glutamine + PRPP -> 5-Phosphoribosylamine + PPi + L-Glutamate + H+ in the cytosol. Glutamine Ribosylpyrophosphate 5-Phosphate Amidotransferase (EC 2.4.2.14), encoded by gvg:HMPREF0421_20875.
- ATP + Glycine + 5-Phosphoribosylamine -> ADP + Phosphate + H+ + GAR in the cytosol. Phosphoribosylglycinamide Synthetase (EC 6.3.4.13), encoded by gvg:HMPREF0421_20877.
- ATP + AMP + H+ <-> 2 ADP in the cytosol. Adenylokinase (EC 2.7.4.3), encoded by gvg:HMPREF0421_21262.

Genes: gvh:HMPREF9231_0973, clt:CM240_2724, erm:EYR00_11420, gva:HMPREF0424_1033, rru:Rru_A0650, abq:ABAZ39_06030, rpe:RPE_1761, azt:TSH58p_03810, gak:X907_0578, rpd:RPD_1153, pmob:HG718_01310, gva:HMPREF0424_1044, gvh:HMPREF9231_1032, gvg:HMPREF0421_21146, gva:HMPREF0424_0577, ter:Tery_3412, lfs:HFV01_24045, aba:Acid345_2395, arp:NIES39_A07050, abf:AMK58_07700, gvg:HMPREF0421_21112, gvh:HMPREF9231_0928, gvh:HMPREF9231_1158, cst:CLOST_0588, pas:Pars_2202, gvg:HMPREF0421_20872, bih:BIP78_1623, gvg:HMPREF0421_20441, psl:Psta_3613, syf:Synpcc7942_2454, gvg:HMPREF0421_20854, gvh:HMPREF9231_0433, sta:STHERM_c10710, gvg:HMPREF0421_20883, gvg:HMPREF0421_20943, gvh:HMPREF9231_0768, cki:Calkr_2296, cmq:B840_02390, ssm:Spirs_3273, gvh:HMPREF9231_0694, jpo:G7058_09485, gvg:HMPREF0421_21332, gva:HMPREF0424_0176, mev:Metev_0772, gvh:HMPREF9231_0695, gvg:HMPREF0421_20760, gvg:HMPREF0421_20721, gvg:HMPREF0421_20882, gvh:HMPREF9231_1337, gvg:HMPREF0421_20875, gvh:HMPREF9231_0908, gvg:HMPREF0421_20910, gvg:HMPREF0421_21262, gvg:HMPREF0421_20877, prag:EKN56_03970, gvh:HMPREF9231_0718, gvh:HMPREF9231_0596

Subsystem: Purine metabolism